One subsystem of Bacteroides sp. 2_2_4 (cgj-tang/MAMBO_MCMC_run), a genome-scale metabolic model of Bacteroides sp.: 15 reactions and 4 genes.
The model file names no subsystems; reactions are grouped by the subsystem or pathway that their identifiers have in BiGG, VMH, KEGG or MetaCyc, so a group may be only a fragment of its pathway.

1. Hydrolysis of L-alanyl-L-aspartate, EC 3.4.11.23
   L-alanyl-L-aspartate + H2O ⇌ L-alanine + L-aspartate(1-)  (cytosol)
   Genes: 0000000.0.peg.142 or 0000000.0.peg.3626 or 0000000.0.peg.3898 or 0000000.0.peg.4361

2. Hydrolysis of L-alanyl-L-glutamine, EC 3.4.11.23
   L-alanyl-L-glutamine + H2O ⇌ L-alanine + L-glutamine  (cytosol)
   Genes: 0000000.0.peg.142 or 0000000.0.peg.3626 or 0000000.0.peg.3898 or 0000000.0.peg.4361

3. Hydrolysis of L-alanyl-L-glutamate, EC 3.4.11.23
   L-alanyl-L-glutamate + H2O ⇌ L-alanine + L-glutamate(1-)  (cytosol)
   Genes: 0000000.0.peg.142 or 0000000.0.peg.3626 or 0000000.0.peg.3898 or 0000000.0.peg.4361

4. Hydrolysis of L-alanylglycine, EC 3.4.11.23
   L-alanylglycine + H2O ⇌ L-alanine + Glycine  (cytosol)
   Genes: 0000000.0.peg.142 or 0000000.0.peg.3626 or 0000000.0.peg.3898 or 0000000.0.peg.4361

5. Hydrolysis of L-alanyl-L-histidine, EC 3.4.11.23
   L-alanyl-L-histidine + H2O ⇌ L-alanine + L-histidine  (cytosol)
   Genes: 0000000.0.peg.142 or 0000000.0.peg.3626 or 0000000.0.peg.3898 or 0000000.0.peg.4361

6. Hydrolysis of L-alanyl-L-leucine, EC 3.4.11.23
   L-alanyl-L-leucine + H2O ⇌ L-alanine + L-leucine  (cytosol)
   Genes: 0000000.0.peg.142 or 0000000.0.peg.3626 or 0000000.0.peg.3898 or 0000000.0.peg.4361

7. Hydrolysis of L-alanyl-L-threonine, EC 3.4.11.23
   L-alanyl-L-threonine + H2O ⇌ L-alanine + L-threonine  (cytosol)
   Genes: 0000000.0.peg.142 or 0000000.0.peg.3626 or 0000000.0.peg.3898 or 0000000.0.peg.4361

8. Hydrolysis of L-methionyl-L-alanine, EC 3.4.11.23
   H2O + L-methionyl-L-alanine ⇌ L-alanine + L-methionine  (cytosol)
   Genes: 0000000.0.peg.142 or 0000000.0.peg.3626 or 0000000.0.peg.3898 or 0000000.0.peg.4361

9. Hydrolysis of Glycyl-L-methionine, EC 3.4.11.23
   Glycyl-L-methionine + H2O ⇌ Glycine + L-methionine  (cytosol)
   Genes: 0000000.0.peg.142 or 0000000.0.peg.3626 or 0000000.0.peg.3898 or 0000000.0.peg.4361

10. Hydrolysis of Glycyl-L-asparagine, EC 3.4.11.23
   Glycyl-L-asparagine + H2O ⇌ L-asparagine + Glycine  (cytosol)
   Genes: 0000000.0.peg.142 or 0000000.0.peg.3626 or 0000000.0.peg.3898 or 0000000.0.peg.4361

11. Hydrolysis of Glycyl-L-aspartate, EC 3.4.11.23
   Glycyl-L-aspartate + H2O ⇌ L-aspartate(1-) + Glycine  (cytosol)
   Genes: 0000000.0.peg.142 or 0000000.0.peg.3626 or 0000000.0.peg.3898 or 0000000.0.peg.4361

12. Hydrolysis of Glycyl-L-glutamine, EC 3.4.11.23
   Glycyl-L-glutamine + H2O ⇌ L-glutamine + Glycine  (cytosol)
   Genes: 0000000.0.peg.142 or 0000000.0.peg.3626 or 0000000.0.peg.3898 or 0000000.0.peg.4361

13. Hydrolysis of Glycyl-L-glutamate, EC 3.4.11.23
   Glycyl-L-glutamate + H2O ⇌ L-glutamate(1-) + Glycine  (cytosol)
   Genes: 0000000.0.peg.142 or 0000000.0.peg.3626 or 0000000.0.peg.3898 or 0000000.0.peg.4361

14. Hydrolysis of Glycyl-L-tyrosine, EC 3.4.11.23
   Glycyl-L-tyrosine + H2O ⇌ Glycine + L-tyrosine  (cytosol)
   Genes: 0000000.0.peg.142 or 0000000.0.peg.3626 or 0000000.0.peg.3898 or 0000000.0.peg.4361

15. Gly-Cys aminopeptidase
   Gly-Cys + H2O → L-cysteine + Glycine  (cytosol)
   Genes: 0000000.0.peg.142 or 0000000.0.peg.3626 or 0000000.0.peg.3898 or 0000000.0.peg.4361

Subsystem: Peptide metabolism